Biosynthesis of nucleotide sugars - Arcanobacterium hippocoleae
KEGG pathway ahx01250
Organism: Arcanobacterium hippocoleae (Prokaryotes > Bacteria > Actinomycetota > Arcanobacterium)
The steps and any description are KEGG's general ones. This genome's genes are matched to them by orthology.
Only part of this genome's gene assignments is listed here.
Class: Pathway map

## Reactions
D-Glucosamine 6-phosphate => alpha-D-Glucosamine 1-phosphate. alpha-D-Glucosamine 1-phosphate <=> D-Glucosamine 6-phosphate (R02060, EC 5.4.2.10). Catalysed by phosphoglucosamine mutase: glmM (RQN30_04015).
UDP-N-acetyl-alpha-D-glucosamine => UDP-N-acetyl-3-(1-carboxyvinyl)-D-glucosamine. Phosphoenolpyruvate + UDP-N-acetyl-alpha-D-glucosamine <=> UDP-N-acetyl-3-(1-carboxyvinyl)-D-glucosamine + Orthophosphate (R00660, EC 2.5.1.7). Catalysed by UDP-N-acetylglucosamine 1-carboxyvinyltransferase: murA (RQN30_01875).
alpha-D-Glucose => alpha-D-Glucose 6-phosphate. Polyphosphate + alpha-D-Glucose <=> Polyphosphate + alpha-D-Glucose 6-phosphate (R02189, EC 2.7.1.63). Catalysed by polyphosphate glucokinase: RQN30_00180.
alpha-D-Galactose => alpha-D-Galactose 1-phosphate. ATP + alpha-D-Galactose <=> ADP + alpha-D-Galactose 1-phosphate (R01092, EC 2.7.1.6). Catalysed by galactokinase: galK (RQN30_01940).
UDP-N-acetyl-alpha-D-glucosamine <=> UDP-N-acetyl-D-mannosamine (R00420, EC 5.1.3.14). Catalysed by UDP-N-acetylglucosamine 2-epimerase (non-hydrolysing): wecB (RQN30_11985).
UDP-glucose <=> UDP-alpha-D-galactose (R00291, EC 5.1.3.2). Catalysed by UDP-glucose 4-epimerase: galE (RQN30_03610).
D-Glucose 1-phosphate => ADP-glucose. ATP + D-Glucose 1-phosphate <=> Diphosphate + ADP-glucose (R00948, EC 2.7.7.27). Catalysed by glucose-1-phosphate adenylyltransferase: glgC (RQN30_00060).

## Modules complete in this genome
UDP-Gal biosynthesis, Gal => UDP-Gal (M00554)
UDP-Galf biosynthesis, UDP-Glc => UDP-Galf (M01004)
